EMBL GEMs Brevibacillus borstelensis AK1: Purine metabolism
Organism: Brevibacillus borstelensis AK1
5 reactions and 4 genes.
The model file names no subsystems; reactions are grouped by the subsystem or pathway that their identifiers have in BiGG, VMH, KEGG or MetaCyc, so a group may be only a fragment of its pathway.

- Allantoin [extracellular space] + H+ [extracellular space] <-> Allantoin [cytosol] + H+ [cytosol]. Allantoin transport in via proton symport, no gene assigned.
- ATP + Deoxyadenosine -> ADP + DAMP + H+ in the cytosol. Deoxyadenosine kinase (EC 2.7.1.76), encoded by ACPT9H_RS10500.
- ATP + Deoxyguanosine -> ADP + DGMP + H+ in the cytosol. Deoxyguanosine kinase (EC 2.7.1.113, 2.7.1.145, 2.7.1.74), encoded by ACPT9H_RS10495.
- Guanosine + H2O -> Guanine + D-Ribose in the cytosol. Gnnuc (EC 3.2.2.8), encoded by WP_003387864.1.
- ATP + IDP -> ADP + ITP in the cytosol. Nucleoside diphosphate kinase  ATPIDP (EC 2.7.4.6), encoded by ndk.